Pathway: Metabolic pathways - Pseudomonas wenzhouensis (part 6 of 9)
KEGG pathway pwz01100
Organism: Pseudomonas wenzhouensis (Prokaryotes > Bacteria > other Gammaproteobacteria > Pseudomonas)
Genes are placed on KEGG's reference pathway by orthology. The organism may not use every step.

Purine degradation, xanthine => urea (module M00546, partly present)
4. 5-Hydroxy-2-oxo-4-ureido-2,5-dihydro-1H-imidazole-5-carboxylate <=> (S)-Allantoin. 5-Hydroxy-2-oxo-4-ureido-2,5-dihydro-1H-imidazole-5-carboxylate <=> (S)-Allantoin + CO2 (R06604, EC 4.1.1.97). Catalysed by 2-oxo-4-hydroxy-4-carboxy-5-ureidoimidazoline decarboxylase: uraD (J7655_09025).
5. (S)-Allantoin <=> Allantoate. (S)-Allantoin + H2O <=> Allantoate (R02425, EC 3.5.2.5). Catalysed by allantoinase: puuE (J7655_09030).
6. Allantoate <=> Urea. Reaction R02422. No gene is listed for this step.

CDP-Tyv biosynthesis, Glc-1P => CDP-Par => CDP-Tyv (module M01029, partly present)
1. D-Glucose 1-phosphate <=> CDP-glucose. CTP + D-Glucose 1-phosphate <=> Diphosphate + CDP-glucose (R00956, EC 2.7.7.33). Catalysed by glucose-1-phosphate cytidylyltransferase: rfbF (J7655_08590).
2. CDP-glucose <=> CDP-4-dehydro-6-deoxy-D-glucose. CDP-glucose <=> CDP-4-dehydro-6-deoxy-D-glucose + H2O (R02426, EC 4.2.1.45). Catalysed by CDP-glucose 4,6-dehydratase: rfbG (J7655_08595).
3. CDP-4-dehydro-6-deoxy-D-glucose <=> CDP-4-dehydro-3,6-dideoxy-D-glucose. CDP-4-dehydro-3,6-dideoxy-D-glucose + NAD+ + H2O <=> CDP-4-dehydro-6-deoxy-D-glucose + NADH + H+ (R03391, EC 1.17.1.1). Catalysed by CDP-4-dehydro-6-deoxyglucose reductase, E3: J7655_01865; CDP-4-dehydro-6-deoxyglucose reductase, E1: rfbH (J7655_08600). Alternatively: CDP-4-dehydro-3,6-dideoxy-D-glucose + NADP+ + H2O <=> CDP-4-dehydro-6-deoxy-D-glucose + NADPH + H+ (R03392, EC 1.17.1.1). Catalysed by CDP-4-dehydro-6-deoxyglucose reductase, E3: J7655_01865; CDP-4-dehydro-6-deoxyglucose reductase, E1: rfbH.
4. CDP-4-dehydro-3,6-dideoxy-D-glucose <=> CDP-3,6-dideoxy-D-glucose. Reaction R04265. No gene is listed for this step.
5. CDP-3,6-dideoxy-D-glucose <=> CDP-3,6-dideoxy-D-mannose. Reaction R04266. No gene is listed for this step.

C10-C20 isoprenoid biosynthesis, bacteria (module M00364, partly present)
1. Dimethylallyl diphosphate + Isopentenyl diphosphate <=> Geranyl diphosphate. Dimethylallyl diphosphate + Isopentenyl diphosphate <=> Diphosphate + Geranyl diphosphate (R01658, EC 2.5.1.1). Catalysed by geranylgeranyl diphosphate synthase, type II: J7655_17950.
2. Geranyl diphosphate + Isopentenyl diphosphate <=> trans,trans-Farnesyl diphosphate. Geranyl diphosphate + Isopentenyl diphosphate <=> Diphosphate + trans,trans-Farnesyl diphosphate (R02003, EC 2.5.1.10). Catalysed by geranylgeranyl diphosphate synthase, type II: J7655_17950.
3. trans,trans-Farnesyl diphosphate + Isopentenyl diphosphate <=> Geranylgeranyl diphosphate. trans,trans-Farnesyl diphosphate + Isopentenyl diphosphate <=> Diphosphate + Geranylgeranyl diphosphate (R02061, EC 2.5.1.29). Catalysed by geranylgeranyl diphosphate synthase, type II: J7655_17950.

Methionine degradation (module M00035, partly present)
1. L-Methionine <=> S-Adenosyl-L-methionine. Orthophosphate + Diphosphate + S-Adenosyl-L-methionine <=> ATP + L-Methionine + H2O (R00177, EC 2.5.1.6). Catalysed by S-adenosylmethionine synthetase: metK (J7655_02375).
2. S-Adenosyl-L-methionine <=> S-Adenosyl-L-homocysteine. S-Adenosyl-L-methionine + DNA cytosine <=> S-Adenosyl-L-homocysteine + 5-Methylcytosine in DNA (R04858, EC 2.1.1.37). Catalysed by DNA (cytosine-5)-methyltransferase 1: J7655_16655.
3. S-Adenosyl-L-homocysteine <=> L-Homocysteine. S-Adenosyl-L-homocysteine + H2O <=> Adenosine + L-Homocysteine (R00192, EC 3.13.2.1). Catalysed by adenosylhomocysteinase: J7655_02360.
4. L-Serine + L-Homocysteine <=> L-Cystathionine. Reaction R01290. No gene is listed for this step.

C1-unit interconversion, prokaryotes (module M00140, partly present)
1. Tetrahydrofolate <=> 5,10-Methylenetetrahydrofolate. Reaction R00945 (J7655_03725, J7655_06370, J7655_19545), as in step 4 of module M00975.
2. 5,10-Methylenetetrahydrofolate <=> 5,10-Methenyltetrahydrofolate. 5,10-Methylenetetrahydrofolate + NADP+ <=> 5,10-Methenyltetrahydrofolate + NADPH (R01220, EC 1.5.1.5). Catalysed by methylenetetrahydrofolate dehydrogenase (NADP+) / methenyltetrahydrofolate cyclohydrolase: folD (J7655_11925).
3. 5,10-Methenyltetrahydrofolate <=> 10-Formyltetrahydrofolate. 5,10-Methenyltetrahydrofolate + H2O <=> 10-Formyltetrahydrofolate + H+ (R01655, EC 3.5.4.9). Catalysed by methylenetetrahydrofolate dehydrogenase (NADP+) / methenyltetrahydrofolate cyclohydrolase: folD.
4. 10-Formyltetrahydrofolate <=> Tetrahydrofolate. Reaction R00943. No gene is listed for this step.

Isoleucine biosynthesis, pyruvate => 2-oxobutanoate (module M00535, partly present)
1. Pyruvate <=> (R)-2-Methylmalate. Reaction R07399. No gene is listed for this step.
2. (R)-2-Methylmalate <=> 2-Methylmaleate. (R)-2-Methylmalate <=> 2-Methylmaleate + H2O (R03896, EC 4.2.1.35). Catalysed by 3-isopropylmalate/(R)-2-methylmalate dehydratase large subunit: leuC; 3-isopropylmalate/(R)-2-methylmalate dehydratase small subunit: leuD.
3. 2-Methylmaleate <=> D-erythro-3-Methylmalate. 2-Methylmaleate + H2O <=> D-erythro-3-Methylmalate (R03898, EC 4.2.1.35). Catalysed by 3-isopropylmalate/(R)-2-methylmalate dehydratase large subunit: leuC; 3-isopropylmalate/(R)-2-methylmalate dehydratase small subunit: leuD.
4. D-erythro-3-Methylmalate <=> 2-Oxobutanoate. 2-Oxobutanoate + CO2 + NADH + H+ <=> D-erythro-3-Methylmalate + NAD+ (R00994, EC 1.1.1.85). Catalysed by 3-isopropylmalate dehydrogenase: leuB.

Assimilatory nitrate reduction, nitrate => ammonia (module M00531, partly present)
1. Nitrate <=> Nitrite. Nitrite + Acceptor + H2O <=> Nitrate + Reduced acceptor (R00798, EC 1.7.99.-). Catalysed by nitrate reductase (cytochrome): napA (J7655_07630); nitrate reductase (cytochrome), electron transfer subunit: J7655_07625.
2. Nitrite <=> Ammonia. Ammonia + 3 NAD+ + 2 H2O <=> Nitrite + 3 NADH + 3 H+ (R00787, EC 1.7.1.4). Catalysed by nitrite reductase [NAD(P)H] small subunit: nirD (J7655_10485); nitrite reductase [NAD(P)H] large subunit: nirB (J7655_10490). Alternatively: Ammonia + 3 NADP+ + 2 H2O <=> Nitrite + 3 NADPH + 3 H+ (R00789, EC 1.7.1.4). Catalysed by nitrite reductase [NAD(P)H] small subunit: nirD; nitrite reductase [NAD(P)H] large subunit: nirB.

Thiamine salvage pathway, HMP/HET => TMP (module M00899, partly present)
1. 5-(2-Hydroxyethyl)-4-methylthiazole <=> 4-Methyl-5-(2-phosphooxyethyl)thiazole. Reaction R04448. No gene is listed for this step.
2. New starting compound: 4-Amino-5-hydroxymethyl-2-methylpyrimidine <=> 4-Amino-2-methyl-5-(phosphooxymethyl)pyrimidine. ATP + 4-Amino-5-hydroxymethyl-2-methylpyrimidine <=> ADP + 4-Amino-2-methyl-5-(phosphooxymethyl)pyrimidine (R03471, EC 2.7.1.49). Catalysed by hydroxymethylpyrimidine/phosphomethylpyrimidine kinase: J7655_17160.
3. 4-Amino-2-methyl-5-(phosphooxymethyl)pyrimidine <=> 4-Amino-5-hydroxymethyl-2-methylpyrimidine diphosphate. Reaction R04509 (J7655_17160), as in step 7 of module M00895.
4. 4-Amino-5-hydroxymethyl-2-methylpyrimidine diphosphate + 4-Methyl-5-(2-phosphooxyethyl)thiazole <=> Thiamin monophosphate. 4-Amino-5-hydroxymethyl-2-methylpyrimidine diphosphate + 4-Methyl-5-(2-phosphooxyethyl)thiazole <=> Diphosphate + Thiamin monophosphate (R03223, EC 2.5.1.3). Catalysed by thiamine-phosphate pyrophosphorylase: J7655_17165.

Galactose degradation, Leloir pathway, galactose => alpha-D-glucose-1P (module M00632, partly present)
1. D-Galactose <=> alpha-D-Galactose (R10619, EC 5.1.3.3). Catalysed by aldose 1-epimerase: J7655_15160.
2. alpha-D-Galactose <=> alpha-D-Galactose 1-phosphate. Reaction R01092. No gene is listed for this step.
3. alpha-D-Galactose 1-phosphate + UDP-glucose <=> UDP-alpha-D-galactose + D-Glucose 1-phosphate. Reaction R00955. No gene is listed for this step.
4. UDP-alpha-D-galactose <=> UDP-glucose. UDP-glucose <=> UDP-alpha-D-galactose (R00291, EC 5.1.3.2). Catalysed by UDP-glucose 4-epimerase: J7655_08250, J7655_18120.

Dimethylsulfoniopropionate (DMSP) degradation, demethylation pathway, DMSP => methanethiol (module M00990, partly present)
1. S,S-Dimethyl-beta-propiothetin <=> 3-(Methylthio)propanoate. Reaction R10333. No gene is listed for this step.
2. 3-(Methylthio)propanoate <=> 3-(Methylthio)propanoyl-CoA. ATP + 3-(Methylthio)propanoate + CoA <=> AMP + Diphosphate + 3-(Methylthio)propanoyl-CoA (R10820, EC 6.2.1.44). Catalysed by 3-(methylthio)propionyl---CoA ligase: J7655_17655.
3. 3-(Methylthio)propanoyl-CoA <=> 3-(Methylthio)acryloyl-CoA. 3-(Methylthio)propanoyl-CoA + Acceptor <=> 3-(Methylthio)acryloyl-CoA + Reduced acceptor (R11130, EC 1.3.99.41). Catalysed by 3-(methylsulfanyl)propanoyl-CoA dehydrogenase: J7655_17665, J7655_19275, J7655_19280, J7655_19290.
4. 3-(Methylthio)acryloyl-CoA <=> Methanethiol + Acetaldehyde. Reaction R10936. No gene is listed for this step.

Further reactions
  (25R)-3alpha,7alpha,12alpha-Trihydroxy-5beta-cholestan-26-oyl-CoA <=> (25S)-3alpha,7alpha,12alpha-Trihydroxy-5beta-cholestan-26-oyl-CoA (R08734, EC 5.1.99.4). Catalysed by alpha-methylacyl-CoA racemase: J7655_07705.
  (25R)-3alpha,7alpha-Dihydroxy-5beta-cholestanoyl-CoA <=> (25S)-3alpha,7alpha-Dihydroxy-5beta-cholestanoyl-CoA (R08739, EC 5.1.99.4). Catalysed by alpha-methylacyl-CoA racemase: J7655_07705.
  3-Hydroxypropionyl-CoA <=> Propenoyl-CoA. 3-Hydroxypropionyl-CoA <=> Propenoyl-CoA + H2O (R03045, EC 4.2.1.17). Catalysed by 3-hydroxyacyl-CoA dehydrogenase / enoyl-CoA hydratase / 3-hydroxybutyryl-CoA epimerase: J7655_12040; 3-hydroxyacyl-CoA dehydrogenase / enoyl-CoA hydratase / 3-hydroxybutyryl-CoA epimerase / enoyl-CoA isomerase: fadB.
  Propenoyl-CoA <=> Propanoyl-CoA. Propanoyl-CoA + NADP+ <=> Propenoyl-CoA + NADPH + H+ (R00919, EC 1.3.1.-). Catalysed by acrylyl-CoA reductase (NADPH): J7655_11765.
  Propanoyl-CoA <=> (S)-Methylmalonyl-CoA. ATP + Propanoyl-CoA + HCO3- <=> ADP + Orthophosphate + (S)-Methylmalonyl-CoA (R01859, EC 6.4.1.3). Catalysed by acetyl-CoA/propionyl-CoA/long-chain acyl-CoA carboxylase, biotin carboxylase, biotin carboxyl carrier protein: J7655_18630.
  3-Oxo-OPC8-CoA <=> OPC6-CoA. OPC6-CoA + Acetyl-CoA <=> CoA + 3-Oxo-OPC8-CoA (R07891, EC 2.3.1.16). Catalysed by acetyl-CoA acyltransferase: J7655_06605, fadA.
  3-Oxo-OPC6-CoA <=> OPC4-CoA. OPC4-CoA + Acetyl-CoA <=> CoA + 3-Oxo-OPC6-CoA (R07895, EC 2.3.1.16). Catalysed by acetyl-CoA acyltransferase: J7655_06605, fadA.
  3-Oxo-OPC4-CoA <=> (+)-7-Isojasmonic acid CoA. (+)-7-Isojasmonic acid CoA + Acetyl-CoA <=> CoA + 3-Oxo-OPC4-CoA (R07899, EC 2.3.1.16). Catalysed by acetyl-CoA acyltransferase: J7655_06605, fadA.
  (R)-3-Hydroxybutanoyl-CoA <=> Crotonoyl-CoA. (R)-3-Hydroxybutanoyl-CoA <=> Crotonoyl-CoA + H2O (R03027, EC 4.2.1.55). Catalysed by 3-hydroxybutyryl-CoA dehydratase: J7655_14255.
  2-Oxoglutarate <=> L-Glutamate. L-Glutamate + NADP+ + H2O <=> 2-Oxoglutarate + Ammonia + NADPH + H+ (R00248, EC 1.4.1.13, 1.4.1.4). Catalysed by glutamate dehydrogenase (NADP+): gdhA (J7655_12875); glutamate synthase (NADPH) large chain: gltB (J7655_02790); glutamate synthase (NADPH) small chain: J7655_02795.
  D-Erythrose 4-phosphate + Glycerone phosphate <=> Sedoheptulose 1,7-bisphosphate. Sedoheptulose 1,7-bisphosphate <=> Glycerone phosphate + D-Erythrose 4-phosphate (R01829, EC 4.1.2.13). Catalysed by fructose-bisphosphate aldolase, class II: fba.
  5'-Methylthioadenosine <=> S-Methyl-5-thio-D-ribose 1-phosphate. 5'-Methylthioadenosine + Orthophosphate <=> Adenine + S-Methyl-5-thio-D-ribose 1-phosphate (R01402, EC 2.4.2.28). Catalysed by purine-nucleoside/S-methyl-5'-thioadenosine phosphorylase / adenosine deaminase: pgeF.
  S-Methyl-5-thio-D-ribose 1-phosphate <=> S-Methyl-5-thio-D-ribulose 1-phosphate (R04420, EC 5.3.1.23). Catalysed by methylthioribose-1-phosphate isomerase: mtnA (J7655_12570).
  1,2-Dihydroxy-5-(methylthio)pent-1-en-3-one <=> 4-Methylthio-2-oxobutanoic acid. 1,2-Dihydroxy-5-(methylthio)pent-1-en-3-one + Oxygen <=> 4-Methylthio-2-oxobutanoic acid + Formate (R07364, EC 1.13.11.54). Catalysed by 1,2-dihydroxy-3-keto-5-methylthiopentene dioxygenase: J7655_09140.
  4-Methylthio-2-oxobutanoic acid <=> L-Methionine. 4-Methylthio-2-oxobutanoic acid + L-Glutamate <=> L-Methionine + 2-Oxoglutarate (R07396, EC 2.6.1.57). Catalysed by aromatic-amino-acid transaminase: J7655_08380.
  trans-Anhydromevalonate 5-phosphate <=> Isopentenyl phosphate. trans-Anhydromevalonate 5-phosphate <=> Isopentenyl phosphate + CO2 (R12895, EC 4.1.1.126). Catalysed by flavin prenyltransferase: ubiX.
  Phosphoenolpyruvate <=> Pyruvate. ATP + Pyruvate <=> ADP + Phosphoenolpyruvate (R00200, EC 2.7.1.40). Catalysed by pyruvate kinase: pyk (J7655_06460), pyk (J7655_08950).
  1,4-Dihydroxy-2-naphthoyl-CoA <=> 1,4-Dihydroxy-2-naphthoate. 1,4-Dihydroxy-2-naphthoyl-CoA + H2O <=> 1,4-Dihydroxy-2-naphthoate + CoA (R07262, EC 3.1.2.28). Catalysed by 1,4-dihydroxy-2-naphthoyl-CoA hydrolase: J7655_11495.
  2-Phosphoglycolate <=> Glycolate. 2-Phosphoglycolate + H2O <=> Glycolate + Orthophosphate (R01334, EC 3.1.3.18). Catalysed by phosphoglycolate phosphatase: J7655_00210, J7655_13820, J7655_18640.
  Glycolate + Oxygen <=> Glyoxylate + Hydrogen peroxide (R00475, EC 1.1.3.15). Catalysed by glycolate dehydrogenase FAD-linked subunit: glcD (J7655_01450); glycolate dehydrogenase FAD-binding subunit: glcE (J7655_01445); glycolate dehydrogenase iron-sulfur subunit: glcF (J7655_01440).
  Glyoxylate + L-Glutamate <=> 2-Oxoglutarate + Glycine. Glycine + 2-Oxoglutarate <=> Glyoxylate + L-Glutamate (R00372, EC 2.6.1.-). Catalysed by 2-aminoadipate transaminase: J7655_12315.
  Glyoxylate <=> Glycine. L-Alanine + Glyoxylate <=> Pyruvate + Glycine (R00369, EC 2.6.1.-). Catalysed by 2-aminoadipate transaminase: J7655_12315.
  Uridine <=> alpha-D-Ribose 1-phosphate. Uridine + Orthophosphate <=> Uracil + alpha-D-Ribose 1-phosphate (R01876, EC 2.4.2.2). Catalysed by purine/pyrimidine-nucleoside phosphorylase: J7655_11690.
  Demethylmenaquinol <=> Menaquinol. Demethylmenaquinol + S-Adenosyl-L-methionine <=> Menaquinol + S-Adenosyl-L-homocysteine (R09736, EC 2.1.1.163). Catalysed by demethylmenaquinone methyltransferase / 2-methoxy-6-polyprenyl-1,4-benzoquinol methylase: ubiE.
  UDP-glucose <=> UDP-glucuronate. UDP-glucose + H2O + 2 NAD+ <=> UDP-glucuronate + 2 NADH + 2 H+ (R00286, EC 1.1.1.22). Catalysed by UDPglucose 6-dehydrogenase: J7655_08245, J7655_10850.
  5-Carboxy-2-pentenoyl-CoA <=> (3S)-3-Hydroxyadipyl-CoA. 5-Carboxy-2-pentenoyl-CoA + H2O <=> (3S)-3-Hydroxyadipyl-CoA (R06942, EC 4.2.1.17). Catalysed by 3-hydroxyacyl-CoA dehydrogenase / enoyl-CoA hydratase / 3-hydroxybutyryl-CoA epimerase: J7655_12040; 3-hydroxyacyl-CoA dehydrogenase / enoyl-CoA hydratase / 3-hydroxybutyryl-CoA epimerase / enoyl-CoA isomerase: fadB.
  (3S)-3-Hydroxyadipyl-CoA <=> 3-Oxoadipyl-CoA. (3S)-3-Hydroxyadipyl-CoA + NAD+ <=> 3-Oxoadipyl-CoA + NADH + H+ (R06941, EC 1.1.1.35). Catalysed by 3-hydroxyacyl-CoA dehydrogenase / enoyl-CoA hydratase / 3-hydroxybutyryl-CoA epimerase: J7655_12040; 3-hydroxyacyl-CoA dehydrogenase / enoyl-CoA hydratase / 3-hydroxybutyryl-CoA epimerase / enoyl-CoA isomerase: fadB.
  3-Oxoadipyl-CoA <=> Succinyl-CoA. Succinyl-CoA + Acetyl-CoA <=> CoA + 3-Oxoadipyl-CoA (R00829, EC 2.3.1.16). Catalysed by acetyl-CoA acyltransferase: J7655_06605, fadA.
  Coproporphyrin III <=> Fe-coproporphyrin III. Fe-coproporphyrin III + 2 H+ <=> Coproporphyrin III + Fe2+ (R11329, EC 4.99.1.9). Catalysed by protoporphyrin/coproporphyrin ferrochelatase: hemH.
  Oxaloacetate <=> L-Aspartate. L-Aspartate + 2-Oxoglutarate <=> Oxaloacetate + L-Glutamate (R00355, EC 2.6.1.1). Catalysed by aspartate aminotransferase: J7655_06935.
  Pyruvate <=> L-Alanine. L-Alanine + 2-Oxoglutarate <=> Pyruvate + L-Glutamate (R00258, EC 2.6.1.2). Catalysed by alanine-synthesizing transaminase: J7655_11735.
  Anthraniloyl-CoA <=> 2-Methylquinolin-4-ol. Anthraniloyl-CoA + 2 Malonyl-CoA <=> 2-Methylquinolin-4-ol + 3 CO2 + 3 CoA (R12049, EC 2.3.1.-). Catalysed by acyl carrier protein: acpP (J7655_13775).
  Indoleglycerol phosphate <=> Indole. Indoleglycerol phosphate <=> Indole + D-Glyceraldehyde 3-phosphate (R02340, EC 4.2.1.20). Catalysed by tryptophan synthase alpha chain: trpA; tryptophan synthase beta chain: trpB.
  Acetate <=> Acetyl-CoA. ATP + Acetate + CoA <=> AMP + Diphosphate + Acetyl-CoA (R00235, EC 6.2.1.1). Catalysed by acetyl-CoA synthetase: acs (J7655_06965), acs (J7655_16515).
  5,10-Methylenetetrahydrofolate <=> 5-Methyltetrahydrofolate. 5-Methyltetrahydrofolate + NAD+ <=> 5,10-Methylenetetrahydrofolate + NADH + H+ (R07168, EC 1.5.1.54). Catalysed by methylenetetrahydrofolate reductase (NADH): metF (J7655_02355).
  5-Aminopentanal <=> 5-Aminopentanoate. 5-Aminopentanal + NAD+ + H2O <=> 5-Aminopentanoate + NADH + H+ (R12215, EC 1.2.1.19). Catalysed by aminobutyraldehyde dehydrogenase: J7655_05190.
  Thiamin monophosphate <=> Thiamine. Thiamin monophosphate + H2O <=> Thiamine + Orthophosphate (R02135, EC 3.1.3.100). Catalysed by ribosome biogenesis GTPase / thiamine phosphate phosphatase: rsgA (J7655_03145).
  2-trans,6-trans-Farnesal <=> Farnesoic acid. 2-trans,6-trans-Farnesal + NAD+ + H2O <=> Farnesoic acid + NADH + H+ (R08146, EC 1.2.1.3). Catalysed by aldehyde dehydrogenase (NAD+): J7655_09480.
  L-Threonine <=> 2-Oxobutanoate. L-Threonine <=> 2-Oxobutanoate + Ammonia (R00996, EC 4.3.1.19). Catalysed by threonine dehydratase: J7655_19210, ilvA.
  7,8-Dihydroneopterin 3'-triphosphate <=> 6-Pyruvoyltetrahydropterin. 7,8-Dihydroneopterin 3'-triphosphate <=> 6-Pyruvoyltetrahydropterin + Triphosphate (R04286, EC 4.2.3.12). Catalysed by 6-pyruvoyltetrahydropterin/6-carboxytetrahydropterin synthase: queD.
  Ammonia <=> L-Glutamine. ATP + L-Glutamate + Ammonia <=> ADP + Orthophosphate + L-Glutamine (R00253, EC 6.3.1.2). Catalysed by glutamine synthetase: J7655_01110, J7655_02005, J7655_02010, J7655_12215, glnA (J7655_19590), J7655_20480.
  Very-long-chain acyl-CoA <=> Very-long-chain alpha-carboxyacyl-CoA. ATP + Very-long-chain acyl-CoA + HCO3- <=> ADP + Orthophosphate + Very-long-chain alpha-carboxyacyl-CoA (R13256, EC 6.4.1.-). Catalysed by acetyl-CoA/propionyl-CoA/long-chain acyl-CoA carboxylase, biotin carboxylase, biotin carboxyl carrier protein: J7655_18630.
  Propanoyl-CoA <=> Propenoyl-CoA. Electron-transferring flavoprotein + Propanoyl-CoA <=> Reduced electron-transferring flavoprotein + Propenoyl-CoA (R04432, EC 1.3.8.1). Catalysed by butyryl-CoA dehydrogenase: J7655_10260.
  3-Oxopropanoate <=> Acetyl-CoA. 3-Oxopropanoate + CoA + NAD+ <=> Acetyl-CoA + CO2 + NADH + H+ (R00705, EC 1.2.1.18, 1.2.1.27). Catalysed by malonate-semialdehyde dehydrogenase (acetylating) / methylmalonate-semialdehyde dehydrogenase: J7655_17090.
  3-Oxopropanoate <=> Acetyl-CoA. 3-Oxopropanoate + CoA + NADP+ <=> Acetyl-CoA + CO2 + NADPH + H+ (R00706, EC 1.2.1.18). Catalysed by malonate-semialdehyde dehydrogenase (acetylating) / methylmalonate-semialdehyde dehydrogenase: J7655_17090.
  Nitrate <=> Nitrite. 2 Ferrocytochrome + Nitrate <=> 2 Ferricytochrome + Nitrite + H2O (R03071, EC 1.9.6.1). Catalysed by nitrate reductase (cytochrome): napA.
  L-Xylulose 5-phosphate <=> L-Ribulose 5-phosphate. L-Ribulose 5-phosphate <=> L-Xylulose 5-phosphate (R03244, EC 5.1.3.22). Catalysed by L-ribulose-5-phosphate 3-epimerase: J7655_08635.
  3-Aminopropanal <=> beta-Alanine. 3-Aminopropanal + NAD+ + H2O <=> beta-Alanine + NADH + H+ (R00904, EC 1.2.1.3). Catalysed by aldehyde dehydrogenase (NAD+): J7655_09480.
  8-Amino-7-(carboxyamino)nonanoate <=> Dethiobiotin. 8-Amino-7-(carboxyamino)nonanoate + ATP <=> Dethiobiotin + ADP + Orthophosphate (R12934, EC 6.3.3.3). Catalysed by dethiobiotin synthetase: bioD.
  1D-myo-Inositol 3-phosphate <=> myo-Inositol. 1D-myo-Inositol 3-phosphate + H2O <=> myo-Inositol + Orthophosphate (R01187, EC 3.1.3.25). Catalysed by myo-inositol-1(or 4)-monophosphatase: J7655_05295, J7655_15795.
  L-Arginine <=> Agmatine. L-Arginine <=> Agmatine + CO2 (R00566, EC 4.1.1.19). Catalysed by arginine decarboxylase: J7655_11820; arginine decarboxylase: speA (J7655_03580).
  N4-Acetylaminobutanal <=> 4-Acetamidobutanoate. N4-Acetylaminobutanal + NAD+ + H2O <=> 4-Acetamidobutanoate + NADH + H+ (R05050, EC 1.2.1.3). Catalysed by aldehyde dehydrogenase (NAD+): J7655_09480.
  gamma-L-Glutamylputrescine <=> gamma-Glutamyl-gamma-aminobutyraldehyde. gamma-L-Glutamylputrescine + H2O + Oxygen <=> gamma-Glutamyl-gamma-aminobutyraldehyde + Ammonia + Hydrogen peroxide (R07415, EC 1.4.3.-). Catalysed by gamma-glutamylputrescine oxidase: J7655_01510, J7655_09715, J7655_12225, J7655_20475.
  (S)-Malate <=> Pyruvate + CO2. (S)-Malate + NADP+ <=> Pyruvate + CO2 + NADPH + H+ (R00216, EC 1.1.1.40). Catalysed by malate dehydrogenase (oxaloacetate-decarboxylating)(NADP+): J7655_02740.
  sn-Glycerol 3-phosphate <=> 1-Acyl-sn-glycerol 3-phosphate. sn-Glycerol 3-phosphate + Acyl-CoA <=> 1-Acyl-sn-glycerol 3-phosphate + CoA (R00851, EC 2.3.1.15). Catalysed by glycerol-3-phosphate O-acyltransferase: plsB (J7655_07120).
  1-Acyl-sn-glycerol 3-phosphate <=> Phosphatidate. Phosphatidate + CoA <=> 1-Acyl-sn-glycerol 3-phosphate + Acyl-CoA (R02241, EC 2.3.1.51). Catalysed by 1-acyl-sn-glycerol-3-phosphate acyltransferase: J7655_00515, J7655_12025.
  2,5-Dioxopentanoate <=> 2-Oxoglutarate. 2,5-Dioxopentanoate + NADP+ + H2O <=> 2-Oxoglutarate + NADPH + H+ (R00264, EC 1.2.1.26, 1.2.1.3). Catalysed by aldehyde dehydrogenase (NAD+): J7655_09480; 2,5-dioxopentanoate dehydrogenase: J7655_01470.
  (S)-1-Pyrroline-5-carboxylate <=> L-Proline. L-Proline + NAD+ <=> (S)-1-Pyrroline-5-carboxylate + NADH + H+ (R01248, EC 1.5.1.2). Catalysed by pyrroline-5-carboxylate reductase: J7655_19645.
  Prephenate <=> 3-(4-Hydroxyphenyl)pyruvate. Prephenate + NAD+ <=> 3-(4-Hydroxyphenyl)pyruvate + CO2 + NADH + H+ (R01728, EC 1.3.1.12). Catalysed by cyclohexadieny/prephenate dehydrogenase / 3-phosphoshikimate 1-carboxyvinyltransferase: J7655_08175.
  L-Arogenate <=> L-Phenylalanine. L-Arogenate <=> L-Phenylalanine + H2O + CO2 (R00691, EC 4.2.1.51). Catalysed by chorismate mutase / prephenate dehydratase: pheA.
  L-Ornithine <=> Putrescine. L-Ornithine <=> Putrescine + CO2 (R00670, EC 4.1.1.17). Catalysed by ornithine decarboxylase: J7655_03815.
  D-Glucose 1-phosphate <=> D-Glucose 6-phosphate (R08639, EC 5.4.2.2). Catalysed by phosphomannomutase / phosphoglucomutase: algC.
  Hexadecanoic acid <=> Palmitoyl-CoA. ATP + Hexadecanoic acid + CoA <=> AMP + Palmitoyl-CoA + Diphosphate (R01280, EC 6.2.1.3). Catalysed by long-chain-fatty-acid---CoA ligase: J7655_07700, J7655_11500, fadD1 (J7655_14240), fadD2 (J7655_14245).
  Ubiquinone + NADH + H+ => Ubiquinol + NAD+. Ubiquinone + NADH + H+ + 4 H+ <=> Ubiquinol + NAD+ + 4 H+ (R11945, EC 7.1.1.2). Catalysed by NADH-quinone oxidoreductase subunit A: J7655_11255; NADH-quinone oxidoreductase subunit B: J7655_11260; NADH-quinone oxidoreductase subunit E: nuoE (J7655_11270); NADH-quinone oxidoreductase subunit F: nuoF (J7655_11275); NADH-quinone oxidoreductase subunit G: nuoG (J7655_11280); NADH-quinone oxidoreductase subunit H: nuoH (J7655_11285); NADH-quinone oxidoreductase subunit I: nuoI (J7655_11290); NADH-quinone oxidoreductase subunit J: nuoJ (J7655_11295); NADH-quinone oxidoreductase subunit K: nuoK (J7655_11300); NADH-quinone oxidoreductase subunit L: nuoL (J7655_11305); NADH-quinone oxidoreductase subunit M: nuoM (J7655_11310); NADH-quinone oxidoreductase subunit N: nuoN (J7655_11315); NADH-quinone oxidoreductase subunit C/D: nuoC (J7655_11265).
  D-Ribose 5-phosphate <=> 5-Phospho-alpha-D-ribose 1-diphosphate. ATP + D-Ribose 5-phosphate <=> AMP + 5-Phospho-alpha-D-ribose 1-diphosphate (R01049, EC 2.7.6.1). Catalysed by ribose-phosphate pyrophosphokinase: J7655_04775.
  Thiosulfate <=> Sulfate. Thiosulfate + 5 H2O + 8 Ferricytochrome c <=> 2 Sulfate + 8 Ferrocytochrome c + 10 H+ (R10151). Catalysed by sulfur-oxidizing protein SoxY: J7655_09620.
  2-Oxoadipate <=> Glutaryl-CoA. 2-Oxoadipate + CoA + NAD+ <=> Glutaryl-CoA + CO2 + NADH + H+ (R01933, EC 1.2.1.-). Catalysed by dihydrolipoyl dehydrogenase: lpdA; 2-oxoglutarate dehydrogenase E2 component (dihydrolipoamide succinyltransferase): odhB.
  3-Dehydroshikimate <=> 3,4-Dihydroxybenzoate. 3-Dehydroshikimate <=> 3,4-Dihydroxybenzoate + H2O (R01627, EC 4.2.1.118). Catalysed by 3-dehydroshikimate dehydratase: J7655_17765.
  Malonyl-[acyl-carrier protein] + Hexadecanoyl-[acp] <=> 3-Oxostearoyl-[acp]. Hexadecanoyl-[acp] + Malonyl-[acyl-carrier protein] <=> 3-Oxostearoyl-[acp] + Acyl-carrier protein + CO2 (R07762, EC 2.3.1.179, 2.3.1.41). Catalysed by 3-oxoacyl-[acyl-carrier-protein] synthase I: fabB; 3-oxoacyl-[acyl-carrier-protein] synthase II: fabF.
  3-Oxostearoyl-[acp] <=> (3R)-3-Hydroxyoctadecanoyl-[acyl-carrier protein]. 3-Oxostearoyl-[acp] + NADPH + H+ <=> (3R)-3-Hydroxyoctadecanoyl-[acyl-carrier protein] + NADP+ (R07763, EC 1.1.1.100). Catalysed by 3-oxoacyl-[acyl-carrier protein] reductase: J7655_08640, fabG, J7655_15115, J7655_17055.
  (3R)-3-Hydroxyoctadecanoyl-[acyl-carrier protein] <=> (2E)-Octadecenoyl-[acp]. (3R)-3-Hydroxyoctadecanoyl-[acyl-carrier protein] <=> (2E)-Octadecenoyl-[acp] + H2O (R07764, EC 2.3.1.-, 4.2.1.-). Catalysed by 3-hydroxyacyl-[acyl-carrier-protein] dehydratase: fabZ.
  (2E)-Octadecenoyl-[acp] <=> Octadecanoyl-[acyl-carrier protein]. (2E)-Octadecenoyl-[acp] + NADH + H+ <=> Octadecanoyl-[acyl-carrier protein] + NAD+ (R07765, EC 1.3.1.9). Catalysed by enoyl-[acyl-carrier protein] reductase I: J7655_11875.
  Retinol <=> Retinal. Retinol + NAD+ <=> Retinal + NADH + H+ (R02124, EC 1.1.1.1). Catalysed by S-(hydroxymethyl)glutathione dehydrogenase / alcohol dehydrogenase: J7655_07405; alcohol dehydrogenase, propanol-preferring: adhP (J7655_01005).
  CoA <=> Acyl-carrier protein. CoA + Apo-[acyl-carrier protein] <=> Adenosine 3',5'-bisphosphate + Acyl-carrier protein (R01625, EC 2.7.8.7). Catalysed by enterobactin synthetase component D / holo-[acyl-carrier protein] synthase: J7655_06885.
  Acyl-carrier protein <=> Pantetheine 4'-phosphate. Acyl-carrier protein + H2O <=> Pantetheine 4'-phosphate + Apo-[acyl-carrier protein] (R01623, EC 3.1.4.14). Catalysed by acyl carrier protein phosphodiesterase: J7655_05030.
  Pantetheine 4'-phosphate <=> Dephospho-CoA. Dephospho-CoA + H2O <=> Pantetheine 4'-phosphate + AMP (R03036, EC 3.6.1.9). Catalysed by nucleoside triphosphate diphosphatase: mazG (J7655_13030).
  Acetoacetyl-CoA <=> Acetoacetate. Succinyl-CoA + Acetoacetate <=> Succinate + Acetoacetyl-CoA (R00410, EC 2.8.3.5). Catalysed by 3-oxoacid CoA-transferase subunit A: J7655_05100; 3-oxoacid CoA-transferase subunit B: J7655_05095.
  Acetoacetyl-CoA <=> Acetoacetate. ATP + Acetoacetate + CoA <=> AMP + Diphosphate + Acetoacetyl-CoA (R01357, EC 6.2.1.16). Catalysed by acetoacetyl-CoA synthetase: J7655_10210.
  (S)-3-Hydroxybutanoyl-CoA <=> (R)-3-Hydroxybutanoyl-CoA (R03276, EC 5.1.2.3). Catalysed by 3-hydroxyacyl-CoA dehydrogenase / enoyl-CoA hydratase / 3-hydroxybutyryl-CoA epimerase: J7655_12040; 3-hydroxyacyl-CoA dehydrogenase / enoyl-CoA hydratase / 3-hydroxybutyryl-CoA epimerase / enoyl-CoA isomerase: fadB.
  (R)-3-Hydroxybutanoyl-CoA <=> Poly-beta-hydroxybutyrate. n (R)-3-Hydroxybutanoyl-CoA <=> Poly-beta-hydroxybutyrate + n CoA (R04254, EC 2.3.1.304). Catalysed by poly[(R)-3-hydroxyalkanoate] polymerase subunit PhaC: phaC (J7655_02680), phaC (J7655_02690).
  3-Oxopropanoate <=> beta-Alanine. L-Alanine + 3-Oxopropanoate <=> Pyruvate + beta-Alanine (R00907, EC 2.6.1.18). Catalysed by beta-alanine--pyruvate transaminase: J7655_17095.
  Propanoyl-CoA <=> Propanoyl phosphate. Propanoyl-CoA + Orthophosphate <=> Propanoyl phosphate + CoA (R00921, EC 2.3.1.8). Catalysed by phosphate acetyltransferase: pta.
  Propanoyl-CoA <=> 2-Methylacetoacetyl-CoA. Propanoyl-CoA + Acetyl-CoA <=> CoA + 2-Methylacetoacetyl-CoA (R00927, EC 2.3.1.16). Catalysed by acetyl-CoA acyltransferase: J7655_06605, fadA.
  Fumarate <=> L-Aspartate. L-Aspartate <=> Fumarate + Ammonia (R00490, EC 4.3.1.1). Catalysed by aspartate ammonia-lyase: J7655_00945.
  L-Glutamate <=> L-Glutamine. L-Glutamine + H2O <=> L-Glutamate + Ammonia (R00256, EC 3.5.1.2, 6.3.5.5). Catalysed by glutaminase: glsB (J7655_00920); carbamoyl-phosphate synthase large subunit: carB; carbamoyl-phosphate synthase small subunit: carA.
